Galactose metabolism in an organism or community that the file does not name
Subsystem of SRR9220660.asm1 (Gibbons-Lab/2021_microbiome_course_data), a genome-scale metabolic model of an organism or community that the file does not name. It holds 3 reactions and 2 genes.
The model file names no subsystems; reactions are grouped by the subsystem or pathway that their identifiers have in BiGG, VMH, KEGG or MetaCyc, so a group may be only a fragment of its pathway.

1. CT6PT
   CTP + D-Tagatose 6-phosphate => CDP + H+ + D-Tagatose 1,6-biphosphate  (cytosol)
   Genes: k141_777_83

2. Galactose 1 phosphate uridylyltransferase, EC 2.7.7.10, 2.7.7.64
   Alpha-D-Galactose 1-phosphate + H+ + UTP <=> Diphosphate + UDPgalactose  (cytosol)
   Genes: k141_242_48

3. UT6PT
   D-Tagatose 6-phosphate + UTP => H+ + D-Tagatose 1,6-biphosphate + UDP  (cytosol)
   Genes: k141_777_83